Nucleotide metabolism - Manis javanica (Malayan pangolin)
KEGG pathway mjv01232
Organism: Manis javanica (Malayan pangolin) (Eukaryotes > Animals > Mammals > Pholidota)
The steps and any description are KEGG's general ones. This genome's genes are matched to them by orthology.
Class: Pathway map

## Deoxyribonucleotide biosynthesis, ADP/GDP/CDP/UDP => dATP/dGTP/dCTP/dUTP (module M00053, complete in this genome)
1) ADP => dADP. dADP + Thioredoxin disulfide + H2O <=> Thioredoxin + ADP (R02017, EC 1.17.4.1). Catalysed by ribonucleoside-diphosphate reductase subunit M1: RRM1 (108388557); ribonucleoside-diphosphate reductase subunit M2: RRM2B (108390113), RRM2 (108390947), 108394891.
2) dADP <=> dATP. ATP + dADP <=> ADP + dATP (R01137, EC 2.7.4.6). Catalysed by nucleoside-diphosphate kinase: NME3 (108384436), 108384589, NME7 (108402191), NME6 (108402654), 108405253, NME2 (108405254).
3) New starting compound: GDP => dGDP. dGDP + Thioredoxin disulfide + H2O <=> GDP + Thioredoxin (R02019, EC 1.17.4.1). Catalysed by ribonucleoside-diphosphate reductase subunit M1: RRM1; ribonucleoside-diphosphate reductase subunit M2: RRM2B, RRM2, 108394891.
4) dGDP <=> dGTP. ATP + dGDP <=> ADP + dGTP (R01857, EC 2.7.4.6). Catalysed by nucleoside-diphosphate kinase: NME3, 108384589, NME7, NME6, 108405253, NME2.
5) New starting compound: CDP => dCDP. dCDP + Thioredoxin disulfide + H2O <=> Thioredoxin + CDP (R02024, EC 1.17.4.1). Catalysed by ribonucleoside-diphosphate reductase subunit M1: RRM1; ribonucleoside-diphosphate reductase subunit M2: RRM2B, RRM2, 108394891.
6) dCDP <=> dCTP. ATP + dCDP <=> ADP + dCTP (R02326, EC 2.7.4.6). Catalysed by nucleoside-diphosphate kinase: NME3, 108384589, NME7, NME6, 108405253, NME2.
7) New starting compound: UDP <=> dUDP. dUDP + Thioredoxin disulfide + H2O <=> Thioredoxin + UDP (R02018, EC 1.17.4.1). Catalysed by ribonucleoside-diphosphate reductase subunit M1: RRM1; ribonucleoside-diphosphate reductase subunit M2: RRM2B, RRM2, 108394891.
8) dUDP <=> dUTP. ATP + dUDP <=> ADP + dUTP (R02331, EC 2.7.4.6). Catalysed by nucleoside-diphosphate kinase: NME3, 108384589, NME7, NME6, 108405253, NME2.

## Adenine ribonucleotide degradation, AMP => Urate (module M00958, complete in this genome)
1) AMP => IMP. AMP + H2O <=> IMP + Ammonia (R00181, EC 3.5.4.6). Catalysed by AMP deaminase: AMPD3 (108387731), AMPD1 (108398045), AMPD2 (108400982).
2) IMP => Inosine. IMP + H2O <=> Inosine + Orthophosphate (R01126, EC 3.1.3.5). Catalysed by 5'-nucleotidase: NT5M (108391553), NT5C2 (108394307), NT5C1A (108401212), NT5DC4 (108401298), NT5C1B (108404805); 5'-nucleotidase: NT5E (108384161).
3) From the substrate of step 1: AMP => Adenosine. AMP + H2O <=> Adenosine + Orthophosphate (R00183, EC 3.1.3.5). Catalysed by 5'-nucleotidase: NT5M, NT5C2, NT5C1A, NT5DC4, NT5C1B; 5'-nucleotidase: NT5E.
4) Adenosine => Inosine. Adenosine + H2O <=> Inosine + Ammonia (R01560, EC 3.5.4.4). Catalysed by adenosine deaminase: ADA (108408061); purine-nucleoside/S-methyl-5'-thioadenosine phosphorylase / adenosine deaminase: LACC1 (108390940); adenosine deaminase CECR1: ADA2 (108401375).
5) Inosine <=> Hypoxanthine. Inosine + Orthophosphate <=> Hypoxanthine + alpha-D-Ribose 1-phosphate (R01863, EC 2.4.2.1). Catalysed by purine-nucleoside phosphorylase: PNP (108388921); purine-nucleoside/S-methyl-5'-thioadenosine phosphorylase / adenosine deaminase: LACC1.
6) Hypoxanthine => Xanthine. Hypoxanthine + NAD+ + H2O <=> Xanthine + NADH + H+ (R01768, EC 1.17.1.4). Catalysed by xanthine dehydrogenase/oxidase: XDH (108404078). Alternatively: Hypoxanthine + Oxygen + H2O <=> Xanthine + Hydrogen peroxide (R01769, EC 1.17.3.2). Catalysed by xanthine dehydrogenase/oxidase: XDH.
7) Xanthine => Urate. Xanthine + NAD+ + H2O <=> Urate + NADH + H+ (R02103, EC 1.17.1.4). Catalysed by xanthine dehydrogenase/oxidase: XDH. Alternatively: Xanthine + H2O + Oxygen <=> Urate + Hydrogen peroxide (R02107, EC 1.17.3.2). Catalysed by xanthine dehydrogenase/oxidase: XDH.

## Adenine ribonucleotide biosynthesis, IMP => ADP,ATP (module M00049, complete in this genome)
1) IMP => N6-(1,2-Dicarboxyethyl)-AMP. GTP + IMP + L-Aspartate <=> GDP + Orthophosphate + N6-(1,2-Dicarboxyethyl)-AMP (R01135, EC 6.3.4.4). Catalysed by adenylosuccinate synthase: ADSS1 (108397429), ADSS2 (108397797), 118967103.
2) N6-(1,2-Dicarboxyethyl)-AMP => AMP. N6-(1,2-Dicarboxyethyl)-AMP <=> Fumarate + AMP (R01083, EC 4.3.2.2). Catalysed by adenylosuccinate lyase: ADSL (108397373).
3) AMP <=> ADP. ATP + AMP <=> 2 ADP (R00127, EC 2.7.4.3). Catalysed by adenylate kinase: AK8 (108386008), AK1 (108397978), AK7 (108398693), AK2 (108401814), AK4 (108405995), 108406201, AK5 (108409238), 118970950; adenylate kinase: AK6 (108383290). Alternatively: Nucleoside triphosphate + AMP <=> NDP + ADP (R00333, EC 2.7.4.10). Catalysed by nucleoside-triphosphate--adenylate kinase: AK3 (108393445).
4) ADP <=> ATP. ATP + NDP <=> ADP + Nucleoside triphosphate (R00331, EC 2.7.4.6). Catalysed by nucleoside-diphosphate kinase: NME3, 108384589, NME7, NME6, 108405253, NME2.

## Guanine ribonucleotide biosynthesis, IMP => GDP,GTP (module M00050, complete in this genome)
1) IMP => Xanthosine 5'-phosphate. IMP + NAD+ + H2O <=> Xanthosine 5'-phosphate + NADH + H+ (R01130, EC 1.1.1.205). Catalysed by IMP dehydrogenase: IMPDH1 (108395314), IMPDH2 (108409248).
2) Xanthosine 5'-phosphate => GMP. ATP + Xanthosine 5'-phosphate + Ammonia <=> AMP + Diphosphate + GMP (R01230, EC 6.3.5.2). Catalysed by GMP synthase (glutamine-hydrolysing): GMPS (108407498). Alternatively: ATP + Xanthosine 5'-phosphate + L-Glutamine + H2O <=> AMP + Diphosphate + GMP + L-Glutamate (R01231, EC 6.3.5.2). Catalysed by GMP synthase (glutamine-hydrolysing): GMPS.
3) GMP <=> GDP. ATP + GMP <=> ADP + GDP (R00332, EC 2.7.4.8). Catalysed by guanylate kinase: GUK1 (108398817).
4) GDP <=> GTP. ATP + GDP <=> ADP + GTP (R00330, EC 2.7.4.6). Catalysed by nucleoside-diphosphate kinase: NME3, 108384589, NME7, NME6, 108405253, NME2.

## Pyrimidine ribonucleotide biosynthesis, UMP => UDP/UTP,CDP/CTP (module M00052, complete in this genome)
1) UMP <=> UDP. ATP + UMP <=> ADP + UDP (R00158, EC 2.7.4.14). Catalysed by UMP-CMP kinase: CMPK1 (108404956); UMP-CMP kinase 2, mitochondrial: CMPK2 (108387670).
2) UDP <=> UTP. ATP + UDP <=> ADP + UTP (R00156, EC 2.7.4.6). Catalysed by nucleoside-diphosphate kinase: NME3, 108384589, NME7, NME6, 108405253, NME2.
3) UTP => CTP. ATP + UTP + Ammonia <=> ADP + Orthophosphate + CTP (R00571, EC 6.3.4.2). Catalysed by CTP synthase: CTPS2 (108399189), CTPS1 (108403508). Alternatively: ATP + UTP + L-Glutamine + H2O <=> ADP + Orthophosphate + CTP + L-Glutamate (R00573, EC 6.3.4.2). Catalysed by CTP synthase: CTPS2, CTPS1.
4) CTP <=> CDP. ATP + CDP <=> ADP + CTP (R00570, EC 2.7.4.6). Catalysed by nucleoside-diphosphate kinase: NME3, 108384589, NME7, NME6, 108405253, NME2.

## Guanine ribonucleotide degradation, GMP => Urate (module M00959, complete in this genome)
1) GMP => Guanosine. GMP + H2O <=> Guanosine + Orthophosphate (R01227, EC 3.1.3.5). Catalysed by 5'-nucleotidase: NT5M, NT5C2, NT5C1A, NT5DC4, NT5C1B; 5'-nucleotidase: NT5E.
2) Guanosine <=> Guanine. Guanosine + Orthophosphate <=> Guanine + alpha-D-Ribose 1-phosphate (R02147, EC 2.4.2.1). Catalysed by purine-nucleoside phosphorylase: PNP; purine-nucleoside/S-methyl-5'-thioadenosine phosphorylase / adenosine deaminase: LACC1.
3) Guanine => Xanthine. Guanine + H2O <=> Xanthine + Ammonia (R01676, EC 3.5.4.3). Catalysed by guanine deaminase: GDA (108385143).
4) Xanthine => Urate. Reaction R02103 (XDH), as in step 7 of module M00958. Alternatively: Reaction R02107 (XDH), as in step 7 of module M00958.

## Pyrimidine deoxyribonucleotide biosynthesis, UDP => dTTP (module M00938, partly present)
1) UDP <=> dUDP. Reaction R02018 (RRM1, RRM2B, RRM2, 108394891), as in step 7 of module M00053.
2) dUDP <=> dUTP. Reaction R02331 (NME3, 108384589, NME7, NME6, 108405253, NME2), as in step 8 of module M00053.
3) dUTP => dUMP. Reaction R02100. No gene is listed for this step.
4) dUMP => dTMP. dUMP + 5,10-Methylenetetrahydrofolate <=> Dihydrofolate + dTMP (R02101, EC 2.1.1.45). Catalysed by thymidylate synthase: TYMS (108396838).
5) dTMP => dTDP. ATP + dTMP <=> ADP + dTDP (R02094, EC 2.7.4.9). Catalysed by dTMP kinase: DTYMK (108399774).
6) dTDP <=> dTTP. ATP + dTDP <=> ADP + dTTP (R02093, EC 2.7.4.6). Catalysed by nucleoside-diphosphate kinase: NME3, 108384589, NME7, NME6, 108405253, NME2.

## Further reactions
* ADP => AMP. ADP + H2O <=> AMP + Orthophosphate (R00122, EC 3.6.1.5). Catalysed by apyrase: ENTPD1 (108394920), ENTPD8 (108396615).
* Adenine <=> AMP. AMP + Diphosphate <=> Adenine + 5-Phospho-alpha-D-ribose 1-diphosphate (R00190, EC 2.4.2.7). Catalysed by adenine phosphoribosyltransferase: APRT (108385606).
* Hypoxanthine => IMP. IMP + Diphosphate <=> Hypoxanthine + 5-Phospho-alpha-D-ribose 1-diphosphate (R01132, EC 2.4.2.8). Catalysed by hypoxanthine phosphoribosyltransferase: HPRT1 (108393084).
* GDP => GMP. GDP + H2O <=> GMP + Orthophosphate (R00328, EC 3.6.1.5, 3.6.1.6). Catalysed by apyrase: ENTPD1, ENTPD8; ectonucleoside triphosphate diphosphohydrolase 5/6: ENTPD6 (108388639), ENTPD5 (108409337); ectonucleoside triphosphate diphosphohydrolase 4: ENTPD4 (108393181).
* GMP => IMP. IMP + Ammonia + NADP+ <=> GMP + NADPH + H+ (R01134, EC 1.7.1.7). Catalysed by GMP reductase: GMPR (108392327), GMPR2 (108406282).
* Deoxyguanosine => dGMP. ATP + Deoxyguanosine <=> ADP + dGMP (R01967, EC 2.7.1.113). Catalysed by deoxycitidine/deoxyadenosine/deoxyguanosine kinase: DCK (108394228); deoxyguanosine kinase: DGUOK (108386487).
* dGMP => Deoxyguanosine. dGMP + H2O <=> Deoxyguanosine + Orthophosphate (R01968, EC 3.1.3.5, 3.1.3.89). Catalysed by 5'-nucleotidase: NT5M, NT5C2, NT5C1A, NT5DC4, NT5C1B; 5'-deoxynucleotidase: HDDC2 (108409242); 5'-nucleotidase: NT5E.
* Deoxyguanosine <=> Guanine. Deoxyguanosine + Orthophosphate <=> Guanine + 2-Deoxy-D-ribose 1-phosphate (R01969, EC 2.4.2.1). Catalysed by purine-nucleoside phosphorylase: PNP.
* Guanine => GMP. GMP + Diphosphate <=> Guanine + 5-Phospho-alpha-D-ribose 1-diphosphate (R01229, EC 2.4.2.8). Catalysed by hypoxanthine phosphoribosyltransferase: HPRT1.
* dGMP <=> dGDP. ATP + dGMP <=> ADP + dGDP (R02090, EC 2.7.4.8). Catalysed by guanylate kinase: GUK1.
* CDP => CMP. CDP + H2O <=> CMP + Orthophosphate (R00514, EC 3.6.1.5). Catalysed by apyrase: ENTPD1, ENTPD8.
* UMP => Uridine. UMP + H2O <=> Uridine + Orthophosphate (R00963, EC 3.1.3.5). Catalysed by 5'-nucleotidase: NT5M, NT5C2, NT5C1A, NT5DC4, NT5C1B; 5'-nucleotidase: NT5E.
* Uridine => UMP. ATP + Uridine <=> ADP + UMP (R00964, EC 2.7.1.48). Catalysed by uridine kinase: UCK1 (108384257), UCKL1 (108394078), UCK2 (108402721).
* Uridine => UMP. GTP + Uridine <=> GDP + UMP (R00968, EC 2.7.1.48). Catalysed by uridine kinase: UCK1, UCKL1, UCK2.
* Uridine <=> Uracil. Uridine + Orthophosphate <=> Uracil + alpha-D-Ribose 1-phosphate (R01876, EC 2.4.2.3). Catalysed by uridine phosphorylase: UPP1 (108405940).
* CMP => Cytidine. CMP + H2O <=> Cytidine + Orthophosphate (R00511, EC 3.1.3.5, 3.1.3.91). Catalysed by 5'-nucleotidase: NT5M, NT5C2, NT5C1A, NT5DC4, NT5C1B; 5'-nucleotidase: NT5E; 7-methylguanosine nucleotidase: NT5C3B (108399578), NT5C3A (108404848).
* Cytidine => CMP. ATP + Cytidine <=> ADP + CMP (R00513, EC 2.7.1.48). Catalysed by uridine kinase: UCK1, UCKL1, UCK2.
* CMP <=> CDP. ATP + CMP <=> ADP + CDP (R00512, EC 2.7.4.14). Catalysed by UMP-CMP kinase: CMPK1; UMP-CMP kinase 2, mitochondrial: CMPK2.
* Cytidine => CMP. GTP + Cytidine <=> GDP + CMP (R00517, EC 2.7.1.48). Catalysed by uridine kinase: UCK1, UCKL1, UCK2.
* Cytidine => Uridine. Cytidine + H2O <=> Uridine + Ammonia (R01878, EC 3.5.4.5). Catalysed by cytidine deaminase: CDA (108398642).
* dCMP => dUMP. dCMP + H2O <=> dUMP + Ammonia (R01663, EC 3.5.4.12). Catalysed by dCMP deaminase: DCTD (108390993), 118969621, 118972108.
* dUMP => dUDP. ATP + dUMP <=> ADP + dUDP (R02098, EC 2.7.4.9). Catalysed by dTMP kinase: DTYMK.
* dUMP => Deoxyuridine. dUMP + H2O <=> Deoxyuridine + Orthophosphate (R02102, EC 3.1.3.5, 3.1.3.89). Catalysed by 5'-nucleotidase: NT5M, NT5C2, NT5C1A, NT5DC4, NT5C1B; 5'-deoxynucleotidase: HDDC2; 5'-nucleotidase: NT5E.
* Deoxyuridine => dUMP. ATP + Deoxyuridine <=> ADP + dUMP (R02099, EC 2.7.1.21). Catalysed by thymidine kinase: TK2 (108390327), TK1 (108407787).
* dCMP => Deoxycytidine. dCMP + H2O <=> Deoxycytidine + Orthophosphate (R01664, EC 3.1.3.5, 3.1.3.89). Catalysed by 5'-nucleotidase: NT5M, NT5C2, NT5C1A, NT5DC4, NT5C1B; 5'-deoxynucleotidase: HDDC2; 5'-nucleotidase: NT5E.
* Deoxycytidine => dCMP. ATP + Deoxycytidine <=> ADP + dCMP (R01666, EC 2.7.1.74). Catalysed by deoxycitidine/deoxyadenosine/deoxyguanosine kinase: DCK.
* dCMP <=> dCDP. ATP + dCMP <=> ADP + dCDP (R01665, EC 2.7.4.14). Catalysed by UMP-CMP kinase: CMPK1; UMP-CMP kinase 2, mitochondrial: CMPK2.
* Deoxycytidine => Deoxyuridine. Deoxycytidine + H2O <=> Deoxyuridine + Ammonia (R02485, EC 3.5.4.5). Catalysed by cytidine deaminase: CDA.
* dTMP => Thymidine. dTMP + H2O <=> Thymidine + Orthophosphate (R01569, EC 3.1.3.5, 3.1.3.89). Catalysed by 5'-nucleotidase: NT5M, NT5C2, NT5C1A, NT5DC4, NT5C1B; 5'-deoxynucleotidase: HDDC2; 5'-nucleotidase: NT5E.
* Thymidine => dTMP. ATP + Thymidine <=> ADP + dTMP (R01567, EC 2.7.1.21). Catalysed by thymidine kinase: TK2, TK1.
* dTDP => dTMP. dTDP + H2O <=> dTMP + Orthophosphate (R02092, EC 3.6.1.5). Catalysed by apyrase: ENTPD1, ENTPD8.
* dTTP => dTDP. dTTP + H2O <=> dTDP + Orthophosphate (R02095, EC 3.6.1.5). Catalysed by apyrase: ENTPD1, ENTPD8.
* dTTP => dTMP. dTTP + H2O <=> dTMP + Diphosphate (R11323, EC 3.6.1.9, 3.6.1.-). Catalysed by ectonucleotide pyrophosphatase/phosphodiesterase family member 1/3: ENPP1 (108398571), ENPP3 (108408882); putative bifunctional nucleoside triphosphate pyrophosphatase / methyltransferase: ASMTL (108389195).
* Adenosine <=> AMP. ATP + Adenosine <=> ADP + AMP (R00185, EC 2.7.1.20). Catalysed by adenosine kinase: ADK (108408362).
* Adenosine <=> Adenine. Adenosine + Orthophosphate <=> Adenine + alpha-D-Ribose 1-phosphate (R01561, EC 2.4.2.1). Catalysed by purine-nucleoside phosphorylase: PNP; purine-nucleoside/S-methyl-5'-thioadenosine phosphorylase / adenosine deaminase: LACC1.
* Xanthine => Xanthosine 5'-phosphate. Xanthosine 5'-phosphate + Diphosphate <=> Xanthine + 5-Phospho-alpha-D-ribose 1-diphosphate (R02142, EC 2.4.2.8). Catalysed by hypoxanthine phosphoribosyltransferase: HPRT1.
* Xanthosine 5'-phosphate => Xanthosine. Xanthosine 5'-phosphate + H2O <=> Xanthosine + Orthophosphate (R02719, EC 3.1.3.5). Catalysed by 5'-nucleotidase: NT5M, NT5C2, NT5C1A, NT5DC4, NT5C1B; 5'-nucleotidase: NT5E.
* Xanthosine <=> Xanthine. Xanthosine + Orthophosphate <=> Xanthine + alpha-D-Ribose 1-phosphate (R02297, EC 2.4.2.1). Catalysed by purine-nucleoside phosphorylase: PNP.
* ATP => ADP. ATP + H2O <=> ADP + Orthophosphate (R00086, EC 3.6.1.15, 3.6.1.5, 3.6.1.-). Catalysed by adenosinetriphosphatase: ENTPD2 (108406839); apyrase: ENTPD1, ENTPD8; nucleoside-triphosphatase: NTPCR (108407696).
* ATP => AMP. ATP + H2O <=> AMP + Diphosphate (R00087, EC 3.6.1.9). Catalysed by ectonucleotide pyrophosphatase/phosphodiesterase family member 1/3: ENPP1, ENPP3.
* GTP => GDP. GTP + H2O <=> GDP + Orthophosphate (R00335, EC 3.6.1.5). Catalysed by apyrase: ENTPD1, ENTPD8.
* GTP => GMP. GTP + H2O <=> GMP + Diphosphate (R00426, EC 3.6.1.9). Catalysed by ectonucleotide pyrophosphatase/phosphodiesterase family member 1/3: ENPP1, ENPP3.
* UTP => UDP. UTP + H2O <=> UDP + Orthophosphate (R00159, EC 3.6.1.5). Catalysed by apyrase: ENTPD1, ENTPD8.
* UTP => UMP. UTP + H2O <=> UMP + Diphosphate (R00662, EC 3.6.1.9, 3.6.1.-). Catalysed by ectonucleotide pyrophosphatase/phosphodiesterase family member 1/3: ENPP1, ENPP3; putative bifunctional nucleoside triphosphate pyrophosphatase / methyltransferase: ASMTL.
* CTP => CMP. CTP + H2O <=> CMP + Diphosphate (R00515, EC 3.6.1.9, 3.6.1.-). Catalysed by ectonucleotide pyrophosphatase/phosphodiesterase family member 1/3: ENPP1, ENPP3; putative bifunctional nucleoside triphosphate pyrophosphatase / methyltransferase: ASMTL.
* CTP => CDP. CTP + H2O <=> CDP + Orthophosphate (R00569, EC 3.6.1.5). Catalysed by apyrase: ENTPD1, ENTPD8.
* XTP => Xanthosine 5'-phosphate. XTP + H2O <=> Xanthosine 5'-phosphate + Diphosphate (R02720, EC 3.6.1.66). Catalysed by XTP/dITP diphosphohydrolase: ITPA (108400229).
* dIDP <=> dITP. ATP + dIDP <=> ADP + dITP (R03530, EC 2.7.4.6). Catalysed by nucleoside-diphosphate kinase: NME3, 108384589, NME7, NME6, 108405253, NME2.
* dITP => 2'-Deoxyinosine 5'-phosphate. dITP + H2O <=> 2'-Deoxyinosine 5'-phosphate + Diphosphate (R03531, EC 3.6.1.66). Catalysed by XTP/dITP diphosphohydrolase: ITPA.
* 2'-Deoxyinosine 5'-phosphate => Deoxyinosine. 2'-Deoxyinosine 5'-phosphate + H2O <=> Deoxyinosine + Orthophosphate (R12958, EC 3.1.3.5, 3.1.3.89). Catalysed by 5'-nucleotidase: NT5M, NT5C2, NT5C1A, NT5DC4, NT5C1B; 5'-deoxynucleotidase: HDDC2; 5'-nucleotidase: NT5E.
* Deoxyinosine <=> Hypoxanthine. Deoxyinosine + Orthophosphate <=> Hypoxanthine + 2-Deoxy-D-ribose 1-phosphate (R02748, EC 2.4.2.1). Catalysed by purine-nucleoside phosphorylase: PNP.
* dIDP => 2'-Deoxyinosine 5'-phosphate. dIDP + H2O <=> 2'-Deoxyinosine 5'-phosphate + Orthophosphate (R10235, EC 3.6.1.64). Catalysed by U8 snoRNA-decapping enzyme: NUDT16 (108390630).
* ITP => IDP. ITP + H2O <=> IDP + Orthophosphate (R00719, EC 3.6.1.5). Catalysed by apyrase: ENTPD1, ENTPD8.
* IDP <=> ITP. ATP + IDP <=> ADP + ITP (R00722, EC 2.7.4.6). Catalysed by nucleoside-diphosphate kinase: NME3, 108384589, NME7, NME6, 108405253, NME2.
* IDP => IMP. IDP + H2O <=> IMP + Orthophosphate (R00961, EC 3.6.1.5, 3.6.1.6, 3.6.1.64). Catalysed by apyrase: ENTPD1, ENTPD8; ectonucleoside triphosphate diphosphohydrolase 5/6: ENTPD6, ENTPD5; ectonucleoside triphosphate diphosphohydrolase 4: ENTPD4; U8 snoRNA-decapping enzyme: NUDT16.
* dAMP <=> dADP. ATP + dAMP <=> ADP + dADP (R01547, EC 2.7.4.3). Catalysed by adenylate kinase: AK8, AK1, AK7, AK2, AK4, 108406201, AK5, 118970950; adenylate kinase: AK6.
* dAMP => Deoxyadenosine. dAMP + H2O <=> Deoxyadenosine + Orthophosphate (R02088, EC 3.1.3.5, 3.1.3.89). Catalysed by 5'-nucleotidase: NT5M, NT5C2, NT5C1A, NT5DC4, NT5C1B; 5'-deoxynucleotidase: HDDC2; 5'-nucleotidase: NT5E.
* Deoxyadenosine => dAMP. ATP + Deoxyadenosine <=> ADP + dAMP (R02089, EC 2.7.1.76). Catalysed by deoxycitidine/deoxyadenosine/deoxyguanosine kinase: DCK.
* Deoxyadenosine => Deoxyinosine. Deoxyadenosine + H2O <=> Deoxyinosine + Ammonia (R02556, EC 3.5.4.4). Catalysed by adenosine deaminase: ADA; adenosine deaminase CECR1: ADA2.
* Deoxyadenosine <=> Adenine. Deoxyadenosine + Orthophosphate <=> Adenine + 2-Deoxy-D-ribose 1-phosphate (R02557, EC 2.4.2.1). Catalysed by purine-nucleoside phosphorylase: PNP.

## Modules complete in this genome
* Adenine ribonucleotide biosynthesis, IMP => ADP,ATP (M00049)
* Guanine ribonucleotide biosynthesis, IMP => GDP,GTP (M00050)
* Pyrimidine ribonucleotide biosynthesis, UMP => UDP/UTP,CDP/CTP (M00052)
* Deoxyribonucleotide biosynthesis, ADP/GDP/CDP/UDP => dATP/dGTP/dCTP/dUTP (M00053)
* Guanine ribonucleotide degradation, GMP => Urate (M00959)
* Adenine ribonucleotide degradation, AMP => Urate (M00958)
